1-Acyl-sn-glycero-3-phosphoethanolamine (N-C12:0) metabolism (SMP0679088)

Organism: Bacteroides stercoris ATCC 43183
Category: Metabolite Pathway / Metabolic
Propagated by homology from SMP0652505

Description:
The metabolism of 1-Acyl-sn-glycero-3-phosphoethanolamine compounds represents a tightly coordinated sequence of biosynthetic and degradative processes that connect lipid metabolism with central carbon pathways such as glycolysis. The pathway typically begins with the formation of glycerol 3-phosphate, generated through the NADPH-dependent reduction of dihydroxyacetone phosphate (DHAP) by glycerol-3-phosphate dehydrogenase, linking the lipid pathway to glycolytic intermediates. This glycerol 3-phosphate then serves as a foundational scaffold for phospholipid biosynthesis. In the first acylation step, glycerol-3-phosphate acyltransferase transfers an acyl group from a corresponding acyl-CoA (such as lauroyl-, myristoyl-, or palmitoyl-CoA) to the sn-1 position, producing a lysophosphatidic acid (LysoPA) species. A second acyl chain, typically unsaturated, is added at the sn-2 position by 1-acylglycerol-3-phosphate O-acyltransferase, forming a fully acylated phosphatidic acid (PA). This PA is then activated by CDP-diglyceride synthetase using cytidine triphosphate (CTP) to yield CDP-diacylglycerol (CDP-DG), a key intermediate in the biosynthesis of phospholipids. Through the action of phosphatidylserine synthase, L-serine is incorporated to form phosphatidylserine (PS), which is subsequently decarboxylated by phosphatidylserine decarboxylase to produce phosphatidylethanolamine (PE). This PE can then undergo N-acylation of its ethanolamine headgroup, catalyzed by phospholipase A1, which transfers an additional acyl group (often saturated) from an acyl-CoA to form 1-Acyl-sn-glycero-3-phosphoethanolamine (N-acyl-PE). At this point, the N-acyl-PE molecule may function as a membrane-associated signaling or structural lipid. However, it can also be routed back into central metabolism. Glycerophosphoryl diester phosphodiesterase hydrolyzes the compound to yield 1-acyl-sn-glycerol 3-phosphate, ethanolamine, and a proton. The liberated ethanolamine is further catabolized by ethanolamine ammonia-lyase, which converts it into acetaldehyde and ammonia. Acetaldehyde is then oxidized by acetaldehyde dehydrogenase in the presence of NAD⁺ and Coenzyme A to form acetyl-CoA, a core metabolic intermediate that feeds directly into the TCA cycle or glycolysis via the acetyl-CoA.